One subsystem of GCA_003315195.1 (dienerlab/2026_strain_course), a genome-scale metabolic model of an organism or community that the file does not name: 7 reactions and 5 genes.

1. D-erythrose 4-phosphate:NAD+ oxidoreductase, EC 1.2.1.72
   H2O + NAD + D-Erythrose4-phosphate <=> 2 H+ + NADH + 4-Phosphoerythronate  (cytosol)
   Genes: QNRV01000003_1_34
   KEGG R01825; MetaNetX MNXR97842

2. 3-Phosphoserine:2-oxoglutarate aminotransferase, EC 2.6.1.52
   2-Oxoglutarate + phosphoserine <=> L-Glutamate + 3-Phosphonooxypyruvate  (cytosol)
   Genes: QNRV01000013_1_45
   KEGG R04173; MetaNetX MNXR103225

3. O-Phospho-4-hydroxy-L-threonine:2-oxoglutarate aminotransferase, EC 2.6.1.52
   2-Oxoglutarate + 4-(Phosphonooxy)-threonine <=> L-Glutamate + 2-Oxo-3-hydroxy-4-phosphobutanoate  (cytosol)
   Genes: QNRV01000013_1_45
   KEGG R05085; MetaNetX MNXR102169

4. 1-Deoxy-D-xylulose-5-phosphate pyruvate-lyase (carboxylating), EC 2.2.1.7
   H+ + Pyruvate + Glyceraldehyde3-phosphate => CO2 + 1-deoxy-D-xylulose5-phosphate  (cytosol)
   Genes: QNRV01000012_1_27
   KEGG R05636; MetaNetX MNXR97831

5. pyridoxine 5'-phosphate synthase, EC 2.6.99.2
   1-deoxy-D-xylulose5-phosphate + 3-Amino-2-oxopropyl phosphate => 2 H2O + Phosphate + H+ + Pyridoxine phosphate  (cytosol)
   Genes: QNRV01000004_1_11
   KEGG R05838; MetaNetX MNXR109875

6. NAD-dependent threonine 4-phosphate dehydrogenase, EC 1.1.1.262
   NAD + 4-(Phosphonooxy)-threonine <=> H+ + NADH + 2-Amino-3-oxo-4-phosphonooxybutyrate  (cytosol)
   Genes: QNRV01000005_1_12
   KEGG R05681; MetaNetX MNXR109761

7. 4-(phosphonooxy)threonine:NAD oxidoreductase, EC 1.1.1.262
   NAD + 4-(Phosphonooxy)-threonine => NADH + CO2 + 3-Amino-2-oxopropyl phosphate  (cytosol)
   Genes: QNRV01000005_1_12
   KEGG R05837; MetaNetX MNXR109874

Subsystem: pyridoxal 5'-phosphate biosynthesis I